Cardiolipin Biosynthesis CL(8:0/14:0/i-19:0/i-20:0) (SMP0230478)

Organism: Homo sapiens
Category: Metabolite Pathway / Metabolic

Description
Cardiolipin (CL) is an important component of the inner mitochondrial membrane where it constitutes about 20% of the total lipid composition. It is essential for the optimal function of numerous enzymes that are involved in mitochondrial energy metabolism (Wikipedia). Cardiolipin biosynthesis occurs mainly in the mitochondria, but there also exists an alternative synthesis route for CDP-diacylglycerol that takes place in the endoplasmic reticulum. This second route may supplement this pathway. All membrane-localized enzymes are coloured dark green in the image. First, dihydroxyacetone phosphate (or glycerone phosphate) from glycolysis is used by the cytosolic enzyme glycerol-3-phosphate dehydrogenase [NAD(+)] to synthesize sn-glycerol 3-phosphate. Second, the mitochondrial outer membrane enzyme glycerol-3-phosphate acyltransferase esterifies an acyl-group to the sn-1 position of sn-glycerol 3-phosphate to form 1-acyl-sn-glycerol 3-phosphate (lysophosphatidic acid or LPA). Third, the enzyme 1-acyl-sn-glycerol-3-phosphate acyltransferase converts LPA into phosphatidic acid (PA or 1,2-diacyl-sn-glycerol 3-phosphate) by esterifying an acyl-group to the sn-2 position of the glycerol backbone. PA is then transferred to the inner mitochondrial membrane to continue cardiolipin synthesis. Fourth, magnesium-dependent phosphatidate cytidylyltransferase catalyzes the conversion of PA into CDP-diacylglycerol. Fifth, CDP-diacylglycerol--glycerol-3-phosphate 3-phosphatidyltransferase synthesizes phosphatidylglycerophosphate (PGP). Sixth, phosphatidylglycerophosphatase and protein-tyrosine phosphatase dephosphorylates PGP to form phosphatidylglycerol (PG). Last, cardiolipin synthase catalyzes the synthesis of cardiolipin by transferring a phosphatidyl group from a second CDP-diacylglycerol to PG. It requires a divalent metal cation cofactor.

Reactions among these elements
1. Dihydroxyacetone phosphate + NADH => Glycerol 3-phosphate + NAD; catalyst: Glycerol-3-phosphate dehydrogenase [NAD(+)], cytoplasmic (GPD1)
2. Octanoyl-CoA + Glycerol 3-phosphate => Coenzyme A + LysoPA(8:0/0:0); catalyst: Glycerol-3-phosphate acyltransferase (GPAM)
3. LysoPA(8:0/0:0) + Tetradecanoyl-CoA  => Coenzyme A + PA(8:0/14:0); catalyst: 1-Acyl-sn-glycerol-3-phosphate acyltransferase epsilon

Proteins
Glycerol-3-phosphate dehydrogenase [NAD(+)], cytoplasmic (GPD1, P21695); 1-Acyl-sn-glycerol-3-phosphate acyltransferase epsilon (AGPAT5, Q9NUQ2); Phosphatidate cytidylyltransferase 2 (CDS2, O95674); CDP-diacylglycerol--glycerol-3-phosphate 3-phosphatidyltransferase, mitochondrial (PGS1, Q32NB8); Phosphatidylglycerophosphatase and protein-tyrosine phosphatase 1 (PTPMT1, Q8WUK0); Cardiolipin synthase (CRLS1, Q9UJA2); Glycerol-3-phosphate acyltransferase

Genes in the diagram
GPAM

Metabolites
CDP-DG(i-19:0/i-20:0); Coenzyme A; Cytidine monophosphate; Cytidine triphosphate; Dihydroxyacetone phosphate; Glycerol 3-phosphate; Hydrogen Ion; LysoPA(8:0/0:0); NAD; NADH; Octanoyl-CoA; PA(8:0/14:0); PG(16:0/16:0); Phosphate; Pyrophosphate; Tetradecanoyl-CoA ; Water

References
PMID 16678169, PMID 21173190, PMID 22409430, PMID 16460752, PMID 24549054, PMID 7772607, PMID 14702039, PMID 17974005